One subsystem of L_plantarum (behzadk/ParaGEM), a genome-scale metabolic model of an organism or community that the file does not name: 3 reactions and 1 gene.
The model file names no subsystems; reactions are grouped by the subsystem or pathway that their identifiers have in BiGG, VMH, KEGG or MetaCyc, so a group may be only a fragment of its pathway.

1. Acyl-CoA dehydrogenase (butanoyl-CoA), EC 1.3.99.2
   Crotonoyl-CoA + H+ + NADH -> Butanoyl-CoA + NAD+  (cytosol)
   Genes: CCC77707_1

2. Fatty acid  CoA ligase  tetradecanoate
   ATP + CoA + Tetradecanoate (n-C14:0) -> AMP + Diphosphate + Tetradecanoyl-CoA (n-C14:0CoA)  (cytosol)

3. Fatty acid  CoA ligase  octadecanoate, EC 6.2.1.3
   ATP + CoA + Octadecanoate (n-C18:0) -> AMP + Diphosphate + Stearyl CoA n C180CoA  (cytosol)

Subsystem: Fatty Acid Degradation